Sulfur Metabolism (Propanesulfonate) (SMP0435993, PW451239)

Organism: Escherichia coli (strain 55989 / EAEC)
Category: Metabolite Pathway / Metabolic
Propagated by homology from PW000924

Description
The sulfur metabolism pathway starts in three possible ways. The first is the uptake of sulfate through an active transport reaction via a sulfate transport system containing an ATP-binding protein which hydrolyses ATP. Sulfate is converted by the sulfate adenylyltransferase enzymatic complex to adenosine phosphosulfate through the addition of adenine from a molecule of ATP, along with one phosphate group. Adenosine phosphosulfate is further converted to phoaphoadenosine phosphosulfate through an ATP hydrolysis and dehydrogenation reaction by the adenylyl-sulfate kinase. Phoaphoadenosine phosphosulfate is finally dehydrogenated and converted to sulfite by phosphoadenosine phosphosulfate reductase. This reaction requires magnesium, and adenosine 3',5'-diphosphate is the bi-product. A thioredoxin is also oxidized. Sulfite can also be produced from the dehydrogenation of cyanide along with the conversion of thiosulfate to thiocyanate by the thiosulfate sulfurtransferase enzymatic complex. Sulfite next undergoes a series of reactions that lead to the production of pyruvic acid, which is a precursor for pathways such as gluconeogenesis. The first reaction in this series is the conversion of sulfite to hydrogen sulfide through hygrogenation and the deoxygenation of sulfite to form a water molecule. The reaction is catalyzed by the sulfite reductase [NADPH] flavoprotein alpha and beta components. Siroheme, 4Fe-4S, flavin mononucleotide, and FAD function as cofactors or prosthetic groups. Hydrogen sulfide next undergoes dehydrogenation in a reversible reaction to form L-Cysteine and acetic acid, via the cysteine synthase complex and the coenzyme pyridoxal 5'-phosphate. L-Cysteine is dehydrogenated and converted to 2-aminoacrylic acid (a bronsted acid) and hydrogen sulfide(which may be reused) by a larger enzymatic complex composed of cysteine synthase A/B, protein malY, cystathionine-β-lyase, and tryptophanase, along with the coenzyme pyridoxal 5'-phosphate. 2-aminoacrylic acid isomerizes to 2-iminopropanoate, which along with a water molecule and a hydrogen ion is lastly converted to pyruvic acid and ammonium in a spontaneous fashion. The second possible initial starting point for sulfur metabolism is the import of taurine(an alternate sulfur source) into the cytoplasm via the taurine ABC transporter complex. Taurine, oxoglutaric acid, and oxygen are converted to sulfite by the alpha-ketoglutarate-dependent taurine dioxygenase. Carbon dioxide, succinic acid, and aminoacetaldehyde are bi-products of this reaction. Sulfite next enters pyruvic acid synthesis as already described. The third variant of sulfur metabolism starts with the import of an alkyl sulfate, in this case 1-butanesulfonate, into the cytoplasm via an aliphatic sulfonate ABC transporter complex which hydrolyses ATP. 1-butanesulfonate is dehydrogenated and along with oxygen is converted to sulfite and betaine aldehyde by the FMNH2-dependent alkanesulfonate monooxygenase enzyme. Water and flavin mononucleotide(which is used in a subsequent reaction as a prosthetic group) are also produced. Sulfite is next converted to pyruvic acid by the process already described.

References
PMID 2185135, PMID 1316900, PMID 9278503, PMID 16738553, PMID 1332767, PMID 8955387, PMID 3045764, PMID 1712397, PMID 9097039, PMID 14672665, PMID 7982894